A KEGG organism pathway
Organism: Francisella tularensis subsp. tularensis FSC198 (Prokaryotes > Bacteria > other Gammaproteobacteria > Francisella)
The steps and any description are KEGG's general ones. This genome's genes are matched to them by orthology.

Reactions:
  Sulfate => Adenylyl sulfate. ATP + Sulfate <=> Diphosphate + Adenylyl sulfate (R00529, EC 2.7.7.4). Catalysed by sulfate adenylyltransferase subunit 1: cysN (FTF1050c).

Other genes on the map:
  asd (FTF0425c): aspartate semialdehyde dehydrogenase [K00133; EC 1.2.1.11]

The pathway described above: Monobactam biosynthesis - Francisella tularensis subsp. tularensis FSC198
KEGG pathway ftf00261
Class: Metabolism > Biosynthesis of other secondary metabolites
